One subsystem of BiGGr 562_63882, a genome-scale metabolic model of Escherichia coli (genome 562.63882): 5 reactions and 7 genes.
The model file names no subsystems; reactions are grouped by the subsystem or pathway that their identifiers have in BiGG, VMH, KEGG or MetaCyc, so a group may be only a fragment of its pathway.

reaction | equation | compartment | EC | gene rule | PMID
riboflavin synthase | 5-amino-6-(D-ribitylamino)uracil + (2S)-2-hydroxy-3-oxobutyl phosphate(2-) → 6,7-dimethyl-8-(1-D-ribityl)lumazine + 2 H2O + phosphate | cytosol | - | FNNBMCIH_00418 | -
pyridoxal kinase | ATP(4-) + pyridoxal → ADP(3-) + hydron + pyridoxal 5'-phosphate(2-) | cytosol | - | FNNBMCIH_02469 or FNNBMCIH_01674 | -
superoxide dismutase | 2 hydron + 2 superoxide → hydrogen peroxide + dioxygen | cytosol | - | FNNBMCIH_04163 or FNNBMCIH_01697 | -
hydroxyethylthiazole kinase | 5-(2-hydroxyethyl)-4-methylthiazole + ATP(4-) → 4-methyl-5-(2-phosphonatooxyethyl)thiazole(2-) + ADP(3-) + hydron | cytosol | - | FNNBMCIH_02150 | -
phosphopantothenate-cysteine ligase | (R)-4'-phosphonatopantothenate(3-) + CTP(4-) + L-cysteine zwitterion → N-[(R)-4-phosphonatopantothenoyl]-L-cysteinate(3-) + cytidine 5'-monophosphate(2-) + hydron + diphosphate(3-) | cytosol | - | FNNBMCIH_03863 | -

Subsystem: Cofactor and Prosthetic Group Metabolism